# Tryptophan Metabolism (SMP0403412)

Organism: Campylobacter jejuni subsp. jejuni 81116
Category: Metabolite Pathway / Metabolic
Propagated by homology from SMP0000835

## Description
The biosynthesis of L-tryptophan begins with L-glutamine interacting with a chorismate through a anthranilate synthase which results in a L-glutamic acid, a pyruvic acid, a hydrogen ion and a 2-aminobenzoic acid. The aminobenzoic acid interacts with a phosphoribosyl pyrophosphate through an anthranilate synthase component II resulting in a pyrophosphate and a N-(5-phosphoribosyl)-anthranilate. The latter compound is then metabolized by an indole-3-glycerol phosphate synthase / phosphoribosylanthranilate isomerase resulting in a 1-(o-carboxyphenylamino)-1-deoxyribulose 5'-phosphate. This compound then interacts with a hydrogen ion through a indole-3-glycerol phosphate synthase / phosphoribosylanthranilate isomerase resulting in the release of carbon dioxide, a water molecule and a (1S,2R)-1-C-(indol-3-yl)glycerol 3-phosphate. The latter compound then interacts with a D-glyceraldehyde 3-phosphate and an Indole. The indole interacts with an L-serine through a tryptophan synthase, β subunit dimer resulting in a water molecule and an L-tryptophan. The metabolism of L-tryptophan starts with L-tryptophan being dehydrogenated by a tryptophanase / L-cysteine desulfhydrase resulting in the release of a hydrogen ion, an Indole and a 2-aminoacrylic acid. The latter compound is isomerized into a 2-iminopropanoate. This compound then interacts with a water molecule and a hydrogen ion spontaneously resulting in the release of an Ammonium and a pyruvic acid. The pyruvic acid then interacts with a coenzyme A through a NAD driven pyruvate dehydrogenase complex resulting in the release of a NADH, a carbon dioxide and an Acetyl-CoA